# Cardiolipin Biosynthesis CL(8:0/12:0/a-25:0/a-25:0) (SMP0227309)

Organism: Homo sapiens
Category: Metabolite Pathway / Metabolic

## Description
Cardiolipin (CL) is an important component of the inner mitochondrial membrane where it constitutes about 20% of the total lipid composition. It is essential for the optimal function of numerous enzymes that are involved in mitochondrial energy metabolism (Wikipedia). Cardiolipin biosynthesis occurs mainly in the mitochondria, but there also exists an alternative synthesis route for CDP-diacylglycerol that takes place in the endoplasmic reticulum. This second route may supplement this pathway. All membrane-localized enzymes are coloured dark green in the image. First, dihydroxyacetone phosphate (or glycerone phosphate) from glycolysis is used by the cytosolic enzyme glycerol-3-phosphate dehydrogenase [NAD(+)] to synthesize sn-glycerol 3-phosphate. Second, the mitochondrial outer membrane enzyme glycerol-3-phosphate acyltransferase esterifies an acyl-group to the sn-1 position of sn-glycerol 3-phosphate to form 1-acyl-sn-glycerol 3-phosphate (lysophosphatidic acid or LPA). Third, the enzyme 1-acyl-sn-glycerol-3-phosphate acyltransferase converts LPA into phosphatidic acid (PA or 1,2-diacyl-sn-glycerol 3-phosphate) by esterifying an acyl-group to the sn-2 position of the glycerol backbone. PA is then transferred to the inner mitochondrial membrane to continue cardiolipin synthesis. Fourth, magnesium-dependent phosphatidate cytidylyltransferase catalyzes the conversion of PA into CDP-diacylglycerol. Fifth, CDP-diacylglycerol--glycerol-3-phosphate 3-phosphatidyltransferase synthesizes phosphatidylglycerophosphate (PGP). Sixth, phosphatidylglycerophosphatase and protein-tyrosine phosphatase dephosphorylates PGP to form phosphatidylglycerol (PG). Last, cardiolipin synthase catalyzes the synthesis of cardiolipin by transferring a phosphatidyl group from a second CDP-diacylglycerol to PG. It requires a divalent metal cation cofactor.

## Proteins
Glycerol-3-phosphate dehydrogenase [NAD(+)], cytoplasmic (GPD1, P21695); 1-Acyl-sn-glycerol-3-phosphate acyltransferase epsilon (AGPAT5, Q9NUQ2); Phosphatidate cytidylyltransferase 2 (CDS2, O95674); CDP-diacylglycerol--glycerol-3-phosphate 3-phosphatidyltransferase, mitochondrial (PGS1, Q32NB8); Phosphatidylglycerophosphatase and protein-tyrosine phosphatase 1 (PTPMT1, Q8WUK0); Cardiolipin synthase (CRLS1, Q9UJA2); Glycerol-3-phosphate acyltransferase

## Genes in the diagram
GPAM

## Metabolites
CDP-DG(a-25:0/a-25:0); Coenzyme A; Cytidine monophosphate; Cytidine triphosphate; Dihydroxyacetone phosphate; Glycerol 3-phosphate; Hydrogen Ion; Lauroyl-CoA; LysoPA(8:0/0:0); NAD; NADH; Octanoyl-CoA; PA(8:0/12:0); PG(16:0/16:0); Phosphate; Pyrophosphate; Water

## Reactions among these elements
1. Dihydroxyacetone phosphate + NADH => Glycerol 3-phosphate + NAD; enzyme: Glycerol-3-phosphate dehydrogenase [NAD(+)], cytoplasmic (GPD1)
2. Octanoyl-CoA + Glycerol 3-phosphate => Coenzyme A + LysoPA(8:0/0:0); enzyme: Glycerol-3-phosphate acyltransferase (GPAM)
3. LysoPA(8:0/0:0) + Lauroyl-CoA => Coenzyme A + PA(8:0/12:0); enzyme: 1-Acyl-sn-glycerol-3-phosphate acyltransferase epsilon

## References
PMID 16678169, PMID 21173190, PMID 22409430, PMID 18238778, PMID 24549054, PMID 7772607, PMID 14702039, PMID 17974005